One subsystem of Model Exported from COBRA Toolbox (emilpaulitz/PCM), a genome-scale metabolic model of Arabidopsis thaliana: 15 reactions and 1 gene.

- 0.1305 beta-Carotene + [PR010401] Chlorophyll_a + 0.3212 [PR010401] Chlorophyll_b + 0.0112 Zeaxanthin + 0.0112 Antheraxanthin + 0.1497 Lutein + 0.0596 neoxanthin + 0.0112 Violaxanthin + 0.1 epsilon-Carotene + 0.1 7,8-Dihydro-beta-carotene + 0.1 (3Z)-Phytochromobilin => Pigments in the chloroplast. PigmentPool (biomass), no gene assigned.
- 5 H2O, water + 10 Adenosine 5-triphosphate + Nicotinamide adenine dinucleotide + 6 Nicotinamide adenine dinucleotide phosphate - reduced + 2.5 O2, oxygen + Glucose + 5 H+, proton + Pigments + Proteins + Lipid + Starch, X+5 glucose units + Secondary metabolites and precursors prod. in chloroplast + Nucleotides lump metabolite => 5 Nicotinamide adenine dinucleotide phosphate + 10 Adenosine 5-diphosphate + 10 Orthophosphate in the chloroplast. BiomassRxn (biomass), no gene assigned.
- 0.252 L-Glutamyl-tRNA(Glu) + 0.301 L-Alanyl-tRNA + 0.262 L-Arginyl-tRNA(Arg) + 0.073 L-Cysteinyl-tRNA(Cys) + 0.267 Glycyl-tRNA(Gly) + 0.341 L-Seryl-tRNA(Ser) + 0.225 L-Lysyl-tRNA + 0.094 L-Methionyl-tRNA + 0.162 L-Asparaginyl-tRNA(Asn) + 0.194 L-Isoleucyl-tRNA(Ile) + 0.257 L-Valyl-tRNA(Val) + 0.209 L-Aspartyl-tRNA(Asp) + 0.105 L-Tyrosyl-tRNA(Tyr) + 0.502 L-Tryptophanyl-tRNA(Trp) + 0.122 L-Prolyl-tRNA(Pro) + 0.147 Glutaminyl-tRNA + 0.094 L-Histidyl-tRNA(His) + 0.377 L-Leucyl-tRNA + 0.156 L-Phenylalanyl-tRNA(Phe) + 0.192 L-Threonyl-tRNA(Thr) => 0.252 tRNA(Glu) + Proteins + 0.301 tRNA(Ala) + 0.262 tRNA(Arg) + 0.073 tRNA(Cys) + 0.267 tRNA(Gly) + 0.341 tRNA(Ser) + 0.225 tRNA(Lys) + 0.094 tRNA(Met) + 0.162 tRNA(Asn) + 0.194 tRNA(Ile) + 0.257 tRNA(Val) + 0.209 tRNA(Asp) + 0.105 tRNA(Tyr) + 0.502 tRNA(Trp) + 0.122 tRNA(Pro) + 0.147 tRNA(Gln) + 0.094 tRNA(His) + 0.377 tRNA(Leu) + 0.156 tRNA(Phe) + 0.192 tRNA(Thr) in the chloroplast. ProteinPool (biomass), no gene assigned.
- Magnesium_cation [cytosol] <=> Magnesium_cation [chloroplast]. Magnesium Exchange, no gene assigned.
- Glucose => alpha-D-Glucose in the chloroplast. Convert general glucose to alpha-glucose, no gene assigned.
- Glucose => beta-D-Glucose in the chloroplast. Convert general glucose to beta-glucose, no gene assigned.
- H2O, water + Adenosine 5-triphosphate => Diphosphate, Pyrophosphate + Adenosine 5-monophosphate + H+, proton in the chloroplast. ATP pyrophosphohydrolase (EC 3.1.4.1, 3.6.1.8, 3.6.1.9), no gene assigned.
- Nicotinamide adenine dinucleotide + Nicotinamide adenine dinucleotide phosphate - reduced <=> Nicotinamide adenine dinucleotide - reduced + Nicotinamide adenine dinucleotide phosphate in the chloroplast. NADPH:NAD+ oxidoreductase (EC 1.6.1.1, 1.6.1.2, 1.6.1.3), no gene assigned.
- 0.31 dATP + 0.18 dGTP + 0.16 dTTP + 0.19 dCTP + 0.16 dUTP <=> Nucleotides lump metabolite in the chloroplast. nucelotidePool (biomass), no gene assigned.
- Pyridoxamine phosphate + Pyridoxal phosphate + Pyridoxine phosphate + Pyridoxine + Pyridoxal + Pyridoxamine <=> B6 vitamers in the chloroplast. Pool for B6 vitamers, encoded by PSEUDO.
- 0.1 Glutathione [chloroplast] + 0.1 5,6,7,8-Tetrahydrofolate [chloroplast] + 0.1 Geranyl_diphosphate [chloroplast] + 0.1 Geranylgeranyl_diphosphate [chloroplast] + 0.1 Tetrahydropteroyltri-L-glutamate [chloroplast] + 0.1 Plastoquinone-9 [chloroplast] + 0.1 Xanthoxin [cytosol] + 0.1 4-Aminobenzoate; p-ABA [cytosol] + 0.1 trans-Zeatin riboside [cytosol] + 0.1 FMN; Riboflavin-5-phosphate [chloroplast] + 0.1 FAD; Flavin adenine dinucleotide [chloroplast] + 0.1 Riboflavin [cytosol] + 0.1 Thiamin monophosphate [chloroplast] + 0.1 S-Sulfo-L-cysteine [chloroplast] + 0.1 Phylloquinone [chloroplast] + 0.1 Isoprene [chloroplast] + 0.1 Isochorismate [cytosol] + 0.1 Strigol [cytosol] + 0.1 ent-Kaurene [cytosol] + 0.1 alpha-Tocopherol [cytosol] + B6 vitamers [chloroplast] + 0.1 Melatonin precursor export pseudo metabolite [chloroplast] <=> Secondary metabolites and precursors prod. in chloroplast [chloroplast]. precursorPool (biomass), no gene assigned.
Boundary reactions, chloroplast, leaves the system: H+, proton; H2O, water; (2E,4E,6E)-7-Hydroxy-4-methylhepta-2,4,6-trienal; beta-Ionone.

Subsystem: pseudo reaction